One subsystem of filtered-Reactions.tbl (DriesClose/Validation-PaRMMoSaHN), a genome-scale metabolic model of an organism or community that the file does not name: 3 reactions and 1 gene.

1. rxn04674, EC 2.1.1.163
   S-Adenosyl-L-methionine + Demethylphylloquinone => H+ + S-Adenosyl-homocysteine + Vitamin K1  (cytosol)
   Genes: KDHFCO_03975

2. S-adenosylmethione:2-demthylmenaquinole methyltransferase (menaquinone 8), EC 2.1.1.163
   S-Adenosyl-L-methionine + 2-Demethylmenaquinol 8 => H+ + S-Adenosyl-homocysteine + Menaquinol 8  (cytosol)
   Genes: KDHFCO_03975

3. RXN-9220, EC 2.1.1.163
   S-Adenosyl-L-methionine + 2-[(2E,6E,10E,14E,18E)-3,7,11,15,19,23-hexamethyltetracosa-2,6,10,14,18,22-hexaen-1-yl]naphthalene-1,4-diol => H+ + S-Adenosyl-homocysteine + Menaquinol6  (cytosol)
   Genes: KDHFCO_03975

Subsystem: menaquinol-6 biosynthesis